Pathway: Protein processing in endoplasmic reticulum - Endosymbiont of Acanthamoeba sp. UWC8
KEGG pathway eaa04141
Organism: Endosymbiont of Acanthamoeba sp. UWC8 (Prokaryotes > Bacteria > Alphaproteobacteria > unclassified Holosporaceae)
Genes are placed on KEGG's reference pathway by orthology. The organism may not use every step.
Class: Genetic Information Processing > Folding, sorting and degradation

The endoplasmic reticulum (ER) is a subcellular organelle where proteins are folded with the help of lumenal chaperones. Newly synthesized peptides enter the ER via the sec61 pore and are glycosylated. Correctly folded proteins are packaged into transport vesicles that shuttle them to the Golgi complex. Misfolded proteins are retained within the ER lumen in complex with molecular chaperones. Proteins that are terminally misfolded bind to BiP and are directed toward degradation through the proteasome in a process called ER-associated degradation (ERAD). Accumulation of misfolded proteins in the ER causes ER stress and activates a signaling pathway called the unfolded protein response (UPR). In certain severe situations, however, the protective mechanisms activated by the UPR are not sufficient to restore normal ER function and cells die by apoptosis.

## Genes
* I862_05675: heat shock protein 90 [K04079]
* I862_00780: molecular chaperone (small heat shock protein) [K13993]
